One subsystem of Gut microbiome atlas model msp_0275, a genome-scale metabolic model of Prevotella stercorea (metagenomic species pangenome msp_0275): 17 reactions.
The model file names no subsystems; reactions are grouped by the subsystem or pathway that their identifiers have in BiGG, VMH, KEGG or MetaCyc, so a group may be only a fragment of its pathway.

1. 2,5-dioxopentanoate:NADP+ 5-oxidoreductase, EC 1.2.1.26
   H2O + NADP + 2,5-Dioxopentanoate → NADPH + 2-Oxoglutarate + 2 H+  (cytosol)

2. UDPglucose:NAD+ oxidoreductase, EC 1.1.1.22
   H2O + 2 NAD + UDP-glucose → 2 NADH + 3 H+ + UDPglucuronate  (cytosol)

3. D-xylose:NAD+ 1-oxidoreductase, EC 1.1.1.175, 1.1.1.121
   NAD + Xylose ⇌ NADH + H+ + D-Xylonolactone  (cytosol)

4. D-xylose:NADP+ 1-oxidoreductase, EC 1.1.1.179
   NADP + Xylose ⇌ NADPH + H+ + D-Xylonolactone  (cytosol)

5. D-Xylose ketol-isomerase, EC 5.3.1.5
   Xylose ⇌ D-Lyxulose  (cytosol)

6. ATP:D-xylulose 5-phosphotransferase, EC 2.7.1.17
   ATP + D-Lyxulose → ADP + D-Xylulose5-phosphate  (cytosol)

7. L-ribulose-5-phosphate 4-epimerase, EC 5.1.3.4
   L-ribulose-5-phosphate ⇌ D-Xylulose5-phosphate  (cytosol)

8. L-Arabinose ketol-isomerase, EC 5.3.1.4
   L-Arabinose ⇌ L-Ribulose  (cytosol)

9. ATP:L-xylulose 5-phosphotransferase, EC 2.7.1.53
   ATP + L-Lyxulose → ADP + L-Xylulose 5-phosphate  (cytosol)

10. ATP:L-rhamnulose 1-phosphotransferase, EC 2.7.1.5
   ATP + L-Lyxulose ⇌ ADP + L-Xylulose 1-phosphate  (cytosol)

11. D-Altronate:NAD+ 3-oxidoreductase, EC 1.1.1.58
   NAD + D-Altronate ⇌ NADH + H+ + D-Tagaturonate  (cytosol)

12. D-Galacturonate ketol-isomerase, EC 5.3.1.12
   D-Galacturonate ⇌ D-Tagaturonate  (cytosol)

13. D-mannonate hydro-lyase, EC 4.2.1.8
   D-Mannonate → H2O + 2-keto-3-deoxygluconate  (cytosol)

14. ATP:3-dehydro-L-gulonate 6-phosphotransferase, EC 2.7.1.53
   ATP + 3-Dehydro-L-gulonate → ADP + 3-keto-L-gulonate-6-phosphate  (cytosol)

15. rxn05122, EC 3.2.1.67
   H2O + Digalacturonate → 2 D-Galacturonate  (cytosol)

16. beta-D-Glucuronoside glucuronosohydrolase, EC 3.2.1.31
   H2O + Glucuronide → Alcohol + Glucuronate  (cytosol)

17. D-Glucuronate ketol-isomerase, EC 5.3.1.12
   Glucuronate ⇌ D-Fructuronate  (cytosol)

Subsystem: Pentose and glucuronate interconversions